Biosynthesis of unsaturated fatty acids - Streptomyces sp. 769
KEGG pathway stre01040
Organism: Streptomyces sp. 769 (Prokaryotes > Bacteria > Actinomycetota > Streptomyces)
Derived from the reference map by orthology, which does not show that the pathway is active here.
Class: Metabolism > Lipid metabolism

## Reactions
  (6Z,9Z,12Z,15Z,18Z,21Z)-Tetracosahexaenoyl-CoA => (2E,6Z,9Z,12Z,15Z,18Z,21Z)-Tetracosaheptaenoyl-CoA. (6Z,9Z,12Z,15Z,18Z,21Z)-Tetracosahexaenoyl-CoA + Oxygen <=> (2E,6Z,9Z,12Z,15Z,18Z,21Z)-Tetracosaheptaenoyl-CoA + Hydrogen peroxide (R07934, EC 1.3.3.6). Catalysed by acyl-CoA oxidase: GZL_08643.
  (6Z,9Z,12Z,15Z,18Z)-Tetracosapentaenoyl-CoA => (2E,6Z,9Z,12Z,15Z,18Z)-Tetracosahexaenoyl-CoA. (6Z,9Z,12Z,15Z,18Z)-Tetracosapentaenoyl-CoA + Oxygen <=> (2E,6Z,9Z,12Z,15Z,18Z)-Tetracosahexaenoyl-CoA + Hydrogen peroxide (R07950, EC 1.3.3.6). Catalysed by acyl-CoA oxidase: GZL_08643.
  Palmitoyl-CoA => Hexadecanoic acid. Palmitoyl-CoA + H2O <=> CoA + Hexadecanoic acid (R01274, EC 3.1.2.20). Catalysed by acyl-CoA thioesterase II: GZL_01821, GZL_05663.
  Octadecanoyl-[acyl-carrier protein] => Oleoyl-[acyl-carrier protein]. Octadecanoyl-[acyl-carrier protein] + 2 Reduced ferredoxin + Oxygen + 2 H+ <=> Oleoyl-[acyl-carrier protein] + 2 Oxidized ferredoxin + 2 H2O (R03370, EC 1.14.19.2). Catalysed by acyl-[acyl-carrier protein] desaturase: GZL_05766.
  Stearoyl-CoA => Oleoyl-CoA. Stearoyl-CoA + 2 Ferrocytochrome b5 + Oxygen + 2 H+ <=> Oleoyl-CoA + 2 Ferricytochrome b5 + 2 H2O (R02222, EC 1.14.19.1). Catalysed by stearoyl-CoA desaturase (Delta-9 desaturase): GZL_05326.
  Palmitoyl-CoA => Palmitoleoyl-CoA. Palmitoyl-CoA + 2 Ferrocytochrome b5 + Oxygen + 2 H+ <=> Palmitoleoyl-CoA + 2 Ferricytochrome b5 + 2 H2O (R12173, EC 1.14.19.1). Catalysed by stearoyl-CoA desaturase (Delta-9 desaturase): GZL_05326.
